A KEGG organism pathway
Organism: Devosia polycyclovorans (Prokaryotes > Bacteria > Alphaproteobacteria > Devosia) (part 5 of 7)
The steps and any description are KEGG's general ones. This genome's genes are matched to them by orthology.

Further reactions
3-Oxopropanoate <=> Acetyl-CoA. 3-Oxopropanoate + CoA + NAD+ <=> Acetyl-CoA + CO2 + NADH + H+ (R00705, EC 1.2.1.18, 1.2.1.27). Catalysed by malonate-semialdehyde dehydrogenase (acetylating) / methylmalonate-semialdehyde dehydrogenase: ACE4RL_00130, ACE4RL_01195.
3-Oxopropanoate <=> Acetyl-CoA. 3-Oxopropanoate + CoA + NADP+ <=> Acetyl-CoA + CO2 + NADPH + H+ (R00706, EC 1.2.1.18). Catalysed by malonate-semialdehyde dehydrogenase (acetylating) / methylmalonate-semialdehyde dehydrogenase: ACE4RL_00130, ACE4RL_01195.
O-Phospho-L-homoserine <=> L-Threonine. O-Phospho-L-homoserine + H2O <=> L-Threonine + Orthophosphate (R01466, EC 4.2.3.1). Catalysed by threonine synthase: thrC (ACE4RL_16505).
D-Galacturonate <=> D-Tagaturonate (R01983, EC 5.3.1.12). Catalysed by glucuronate isomerase: uxaC.
Acetoacetate <=> (R)-3-Hydroxybutanoate. (R)-3-Hydroxybutanoate + NAD+ <=> Acetoacetate + NADH + H+ (R01361, EC 1.1.1.30). Catalysed by 3-hydroxybutyrate dehydrogenase: ACE4RL_06960.
L-Serine <=> Pyruvate. L-Serine <=> Pyruvate + Ammonia (R00220, EC 4.3.1.17, 4.3.1.19). Catalysed by L-serine dehydratase: ACE4RL_04845; threonine dehydratase: ilvA.
3-Aminopropanal <=> beta-Alanine. 3-Aminopropanal + NAD+ + H2O <=> beta-Alanine + NADH + H+ (R00904, EC 1.2.1.3). Catalysed by aldehyde dehydrogenase (NAD+): ACE4RL_17725.
1D-myo-Inositol 3-phosphate <=> myo-Inositol. 1D-myo-Inositol 3-phosphate + H2O <=> myo-Inositol + Orthophosphate (R01187, EC 3.1.3.25). Catalysed by myo-inositol-1(or 4)-monophosphatase: ACE4RL_05925, ACE4RL_15905, ACE4RL_16590.
N4-Acetylaminobutanal <=> 4-Acetamidobutanoate. N4-Acetylaminobutanal + NAD+ + H2O <=> 4-Acetamidobutanoate + NADH + H+ (R05050, EC 1.2.1.3). Catalysed by aldehyde dehydrogenase (NAD+): ACE4RL_17725.
gamma-L-Glutamylputrescine <=> gamma-Glutamyl-gamma-aminobutyraldehyde. gamma-L-Glutamylputrescine + H2O + Oxygen <=> gamma-Glutamyl-gamma-aminobutyraldehyde + Ammonia + Hydrogen peroxide (R07415, EC 1.4.3.-). Catalysed by gamma-glutamylputrescine oxidase: ACE4RL_07170.
6-Phospho-D-gluconate <=> 2-Dehydro-3-deoxy-6-phospho-D-gluconate. 6-Phospho-D-gluconate <=> 2-Dehydro-3-deoxy-6-phospho-D-gluconate + H2O (R02036, EC 4.2.1.12). Catalysed by phosphogluconate dehydratase: edd (ACE4RL_16695).
2-Oxo-2,3-dihydrofuran-5-acetate <=> 3-Oxoadipate. 2-Oxo-2,3-dihydrofuran-5-acetate + H2O <=> 3-Oxoadipate (R02991, EC 3.1.1.24). Catalysed by 3-oxoadipate enol-lactonase: pcaD (ACE4RL_00460).
1-Acyl-sn-glycerol 3-phosphate <=> Phosphatidate. Phosphatidate + CoA <=> 1-Acyl-sn-glycerol 3-phosphate + Acyl-CoA (R02241, EC 2.3.1.51). Catalysed by 1-acyl-sn-glycerol-3-phosphate acyltransferase: ACE4RL_03765.
2,5-Dioxopentanoate <=> 2-Oxoglutarate. 2,5-Dioxopentanoate + NADP+ + H2O <=> 2-Oxoglutarate + NADPH + H+ (R00264, EC 1.2.1.3). Catalysed by aldehyde dehydrogenase (NAD+): ACE4RL_17725.
(S)-1-Pyrroline-5-carboxylate <=> L-Proline. L-Proline + NAD+ <=> (S)-1-Pyrroline-5-carboxylate + NADH + H+ (R01248, EC 1.5.1.2). Catalysed by pyrroline-5-carboxylate reductase: proC.
4-Amino-5-hydroxymethyl-2-methylpyrimidine diphosphate + 4-Methyl-5-(2-phosphooxyethyl)thiazole <=> Thiamin monophosphate. 4-Amino-5-hydroxymethyl-2-methylpyrimidine diphosphate + 4-Methyl-5-(2-phosphooxyethyl)thiazole <=> Diphosphate + Thiamin monophosphate (R03223, EC 2.5.1.3). Catalysed by thiamine-phosphate pyrophosphorylase: ACE4RL_05935.
3-(Methylthio)acryloyl-CoA <=> Methanethiol + Acetaldehyde. 3-(Methylthio)acryloyl-CoA + 2 H2O <=> Acetaldehyde + Methanethiol + CoA + CO2 (R10936, EC 4.2.1.155). Catalysed by (methylthio)acryloyl-CoA hydratase: ACE4RL_00500.
Prephenate <=> Phenylpyruvate. Prephenate <=> Phenylpyruvate + H2O + CO2 (R01373, EC 4.2.1.51). Catalysed by prephenate dehydratase: ACE4RL_17610.
Phenylpyruvate <=> L-Phenylalanine. L-Phenylalanine + 2-Oxoglutarate <=> Phenylpyruvate + L-Glutamate (R00694, EC 2.6.1.1, 2.6.1.9). Catalysed by aspartate aminotransferase: ACE4RL_06435, ACE4RL_08350; aspartate aminotransferase: ACE4RL_17000; histidinol-phosphate aminotransferase: ACE4RL_03790, ACE4RL_09460.
Prephenate <=> 3-(4-Hydroxyphenyl)pyruvate. Prephenate + NAD+ <=> 3-(4-Hydroxyphenyl)pyruvate + CO2 + NADH + H+ (R01728, EC 1.3.1.12). Catalysed by cyclohexadieny/prephenate dehydrogenase: ACE4RL_03785.
Succinate semialdehyde <=> Succinate. Succinate semialdehyde + NAD+ + H2O <=> Succinate + NADH + H+ (R00713, EC 1.2.1.16). Catalysed by succinate-semialdehyde dehydrogenase / glutarate-semialdehyde dehydrogenase: ACE4RL_03320, gabD.
Succinate semialdehyde <=> Succinate. Succinate semialdehyde + NADP+ + H2O <=> Succinate + NADPH + H+ (R00714, EC 1.2.1.16, 1.2.1.79). Catalysed by succinate-semialdehyde dehydrogenase / glutarate-semialdehyde dehydrogenase: ACE4RL_03320, gabD.
L-Arogenate <=> L-Tyrosine. L-Arogenate + NAD+ <=> L-Tyrosine + CO2 + NADH + H+ (R00732, EC 1.3.1.43). Catalysed by cyclohexadieny/prephenate dehydrogenase: ACE4RL_03785.
Phosphatidate <=> CDP-diacylglycerol. CTP + Phosphatidate <=> Diphosphate + CDP-diacylglycerol (R01799, EC 2.7.7.41). Catalysed by phosphatidate cytidylyltransferase: ACE4RL_12415.
L-Ornithine <=> D-Ornithine (R00672, EC 5.1.1.10). Catalysed by amino-acid racemase: ACE4RL_02955.
L-Arogenate <=> L-Phenylalanine. L-Arogenate <=> L-Phenylalanine + H2O + CO2 (R00691, EC 4.2.1.51). Catalysed by prephenate dehydratase: ACE4RL_17610.
UDP-glucuronate <=> UDP-D-xylose. UDP-glucuronate <=> UDP-D-xylose + CO2 (R01384, EC 4.1.1.35). Catalysed by UDP-glucuronate decarboxylase: ACE4RL_00575.
Hexadecanoic acid <=> Palmitoyl-CoA. ATP + Hexadecanoic acid + CoA <=> AMP + Palmitoyl-CoA + Diphosphate (R01280, EC 6.2.1.3). Catalysed by long-chain-fatty-acid---CoA ligase: ACE4RL_05195.
Ubiquinone + NADH + H+ => Ubiquinol + NAD+. Ubiquinone + NADH + H+ + 4 H+ <=> Ubiquinol + NAD+ + 4 H+ (R11945, EC 7.1.1.2). Catalysed by NADH-quinone oxidoreductase subunit A: ACE4RL_12560; NADH-quinone oxidoreductase subunit B: ACE4RL_12555; NADH-quinone oxidoreductase subunit C: ACE4RL_12550; NADH-quinone oxidoreductase subunit D: ACE4RL_12545; NADH-quinone oxidoreductase subunit E: nuoE (ACE4RL_12540); NADH-quinone oxidoreductase subunit F: nuoF (ACE4RL_12530); NADH-quinone oxidoreductase subunit G: nuoG (ACE4RL_12525); NADH-quinone oxidoreductase subunit H: nuoH (ACE4RL_12520); NADH-quinone oxidoreductase subunit I: nuoI (ACE4RL_12515); NADH-quinone oxidoreductase subunit J: ACE4RL_12510; NADH-quinone oxidoreductase subunit K: nuoK (ACE4RL_12505); NADH-quinone oxidoreductase subunit L: nuoL (ACE4RL_12500); NADH-quinone oxidoreductase subunit M: ACE4RL_12495; NADH-quinone oxidoreductase subunit N: nuoN (ACE4RL_12490).
D-Ribose 5-phosphate <=> 5-Phospho-alpha-D-ribose 1-diphosphate. ATP + D-Ribose 5-phosphate <=> AMP + 5-Phospho-alpha-D-ribose 1-diphosphate (R01049, EC 2.7.6.1). Catalysed by ribose-phosphate pyrophosphokinase: ACE4RL_08060, ACE4RL_12080.
2-Oxoadipate <=> Glutaryl-CoA. 2-Oxoadipate + CoA + NAD+ <=> Glutaryl-CoA + CO2 + NADH + H+ (R01933, EC 1.2.1.-). Catalysed by dihydrolipoyl dehydrogenase: lpdA; 2-oxoglutarate dehydrogenase E2 component (dihydrolipoamide succinyltransferase): odhB.
Malonyl-[acyl-carrier protein] + Hexadecanoyl-[acp] <=> 3-Oxostearoyl-[acp]. Hexadecanoyl-[acp] + Malonyl-[acyl-carrier protein] <=> 3-Oxostearoyl-[acp] + Acyl-carrier protein + CO2 (R07762, EC 2.3.1.179, 2.3.1.41). Catalysed by 3-oxoacyl-[acyl-carrier-protein] synthase I: fabB; 3-oxoacyl-[acyl-carrier-protein] synthase II: fabF.
3-Oxostearoyl-[acp] <=> (3R)-3-Hydroxyoctadecanoyl-[acyl-carrier protein]. 3-Oxostearoyl-[acp] + NADPH + H+ <=> (3R)-3-Hydroxyoctadecanoyl-[acyl-carrier protein] + NADP+ (R07763, EC 1.1.1.100). Catalysed by 3-oxoacyl-[acyl-carrier protein] reductase: ACE4RL_06280, ACE4RL_06405, fabG, ACE4RL_15900.
(3R)-3-Hydroxyoctadecanoyl-[acyl-carrier protein] <=> (2E)-Octadecenoyl-[acp]. (3R)-3-Hydroxyoctadecanoyl-[acyl-carrier protein] <=> (2E)-Octadecenoyl-[acp] + H2O (R07764, EC 2.3.1.-, 4.2.1.-). Catalysed by 3-hydroxyacyl-[acyl-carrier-protein] dehydratase: fabZ.
Retinol <=> Retinal. Retinol + NAD+ <=> Retinal + NADH + H+ (R02124, EC 1.1.1.1). Catalysed by S-(hydroxymethyl)glutathione dehydrogenase / alcohol dehydrogenase: ACE4RL_10660.
CoA <=> Acyl-carrier protein. CoA + Apo-[acyl-carrier protein] <=> Adenosine 3',5'-bisphosphate + Acyl-carrier protein (R01625, EC 2.7.8.7). Catalysed by holo-[acyl-carrier protein] synthase: acpS (ACE4RL_13920).
Pantetheine 4'-phosphate <=> Dephospho-CoA. Dephospho-CoA + H2O <=> Pantetheine 4'-phosphate + AMP (R03036, EC 3.6.1.9). Catalysed by nucleoside triphosphate diphosphatase: mazG (ACE4RL_12190).
Acetoacetyl-CoA <=> Acetoacetate. Succinyl-CoA + Acetoacetate <=> Succinate + Acetoacetyl-CoA (R00410, EC 2.8.3.5). Catalysed by 3-oxoacid CoA-transferase subunit A: ACE4RL_14065; 3-oxoacid CoA-transferase subunit B: ACE4RL_14070.
(S)-3-Hydroxybutanoyl-CoA <=> (R)-3-Hydroxybutanoyl-CoA (R03276, EC 5.1.2.3). Catalysed by 3-hydroxyacyl-CoA dehydrogenase / enoyl-CoA hydratase / 3-hydroxybutyryl-CoA epimerase: ACE4RL_05205.
Crotonoyl-CoA <=> Butanoyl-CoA. Butanoyl-CoA + NAD+ <=> Crotonoyl-CoA + NADH + H+ (R01171, EC 1.3.1.44). Catalysed by enoyl-[acyl-carrier protein] reductase / trans-2-enoyl-CoA reductase (NAD+): fabV.
3-Oxopropanoate <=> beta-Alanine. L-Alanine + 3-Oxopropanoate <=> Pyruvate + beta-Alanine (R00907, EC 2.6.1.18). Catalysed by beta-alanine--pyruvate transaminase: ACE4RL_01200.
L-Glutamate <=> L-Glutamine. L-Glutamine + H2O <=> L-Glutamate + Ammonia (R00256, EC 3.5.1.2, 6.3.5.5). Catalysed by carbamoyl-phosphate synthase large subunit: carB; carbamoyl-phosphate synthase small subunit: carA; phosphoribosylformylglycinamidine synthase subunit PurQ / glutaminase: purQ.
2-Oxoglutarate <=> L-Glutamate. 2 L-Glutamate + NADP+ <=> L-Glutamine + 2-Oxoglutarate + NADPH + H+ (R00114, EC 1.4.1.13). Catalysed by glutamate synthase (NADPH) large chain: gltB; glutamate synthase (NADPH) small chain: ACE4RL_05025.
L-Glutamate <=> (S)-1-Pyrroline-5-carboxylate. (S)-1-Pyrroline-5-carboxylate + NAD+ + 2 H2O <=> L-Glutamate + NADH + H+ (R00707, EC 1.2.1.88). Catalysed by RHH-type transcriptional regulator, proline utilization regulon repressor / proline dehydrogenase / delta 1-pyrroline-5-carboxylate dehydrogenase: putA.
2-Oxoglutarate <=> L-Glutamate. L-Glutamate + NAD+ + H2O <=> 2-Oxoglutarate + Ammonia + NADH + H+ (R00243, EC 1.4.1.2). Catalysed by glutamate dehydrogenase: ACE4RL_14930.
Glyoxylate <=> Glycolate. Glycolate + NADP+ <=> Glyoxylate + NADPH + H+ (R00465, EC 1.1.1.79). Catalysed by glyoxylate/hydroxypyruvate reductase: ACE4RL_17620.
(4R)-4-Hydroxy-2-oxoglutarate <=> L-erythro-4-Hydroxyglutamate. L-erythro-4-Hydroxyglutamate + 2-Oxoglutarate <=> (4R)-4-Hydroxy-2-oxoglutarate + L-Glutamate (R05052, EC 2.6.1.1). Catalysed by aspartate aminotransferase: ACE4RL_06435, ACE4RL_08350; aspartate aminotransferase: ACE4RL_17000.
L-erythro-4-Hydroxyglutamate <=> L-1-Pyrroline-3-hydroxy-5-carboxylate. L-1-Pyrroline-3-hydroxy-5-carboxylate + NAD+ + 2 H2O <=> L-erythro-4-Hydroxyglutamate + NADH + H+ (R04444, EC 1.2.1.88). Catalysed by RHH-type transcriptional regulator, proline utilization regulon repressor / proline dehydrogenase / delta 1-pyrroline-5-carboxylate dehydrogenase: putA.
L-erythro-4-Hydroxyglutamate <=> L-1-Pyrroline-3-hydroxy-5-carboxylate. L-1-Pyrroline-3-hydroxy-5-carboxylate + NADP+ + 2 H2O <=> L-erythro-4-Hydroxyglutamate + NADPH + H+ (R04445, EC 1.2.1.88). Catalysed by RHH-type transcriptional regulator, proline utilization regulon repressor / proline dehydrogenase / delta 1-pyrroline-5-carboxylate dehydrogenase: putA.
L-erythro-4-Hydroxyglutamate <=> L-4-Hydroxyglutamate semialdehyde. L-erythro-4-Hydroxyglutamate + NADH + H+ <=> L-4-Hydroxyglutamate semialdehyde + NAD+ + H2O (R05051, EC 1.2.1.88). Catalysed by RHH-type transcriptional regulator, proline utilization regulon repressor / proline dehydrogenase / delta 1-pyrroline-5-carboxylate dehydrogenase: putA.
Hydroxypyruvate <=> 2-Hydroxy-3-oxopropanoate (R01394, EC 5.3.1.22). Catalysed by hydroxypyruvate isomerase: ACE4RL_00125, hyi (ACE4RL_09495), ACE4RL_16025.
Glycine <=> L-Threonine. L-Threonine <=> Glycine + Acetaldehyde (R00751, EC 4.1.2.48). Catalysed by threonine aldolase: ltaE (ACE4RL_08385).
L-Aspartate <=> D-Aspartate (R00491, EC 5.1.1.13). Catalysed by aspartate racemase: ACE4RL_05280.
Pyruvate <=> (S)-Lactate. (S)-Lactate + 2 Ferricytochrome c <=> Pyruvate + 2 Ferrocytochrome c + 2 H+ (R00196, EC 1.1.2.3). Catalysed by L-lactate dehydrogenase (cytochrome): ACE4RL_04905.
Acetate <=> Acetyl adenylate. ATP + Acetate <=> Diphosphate + Acetyl adenylate (R00316, EC 6.2.1.1). Catalysed by acetyl-CoA synthetase: acs.
Acetyl adenylate <=> Acetyl-CoA. Acetyl adenylate + CoA <=> AMP + Acetyl-CoA (R00236, EC 6.2.1.1). Catalysed by acetyl-CoA synthetase: acs.
Acetaldehyde <=> Acetate. Acetaldehyde + NAD+ + H2O <=> Acetate + NADH + H+ (R00710, EC 1.2.1.3). Catalysed by aldehyde dehydrogenase (NAD+): ACE4RL_17725.
Methylphosphonate <=> alpha-D-Ribose 1-methylphosphonate 5-triphosphate. ATP + Methylphosphonate <=> alpha-D-Ribose 1-methylphosphonate 5-triphosphate + Adenine (R10185, EC 2.7.8.37). Catalysed by alpha-D-ribose 1-methylphosphonate 5-triphosphate synthase subunit PhnL: ACE4RL_06860, phnL (ACE4RL_16110); alpha-D-ribose 1-methylphosphonate 5-triphosphate synthase subunit PhnI: ACE4RL_06875, ACE4RL_16095; alpha-D-ribose 1-methylphosphonate 5-triphosphate synthase subunit PhnH: phnH (ACE4RL_06880), phnH (ACE4RL_16090); alpha-D-ribose 1-methylphosphonate 5-triphosphate synthase subunit PhnG: ACE4RL_06885, phnG (ACE4RL_16085).
alpha-D-Ribose 1-methylphosphonate 5-triphosphate <=> alpha-D-Ribose 1-methylphosphonate 5-phosphate. alpha-D-Ribose 1-methylphosphonate 5-triphosphate + H2O <=> alpha-D-Ribose 1-methylphosphonate 5-phosphate + Diphosphate (R10186, EC 3.6.1.63). Catalysed by alpha-D-ribose 1-methylphosphonate 5-triphosphate diphosphatase: ACE4RL_00850, ACE4RL_06855, ACE4RL_16070.
alpha-D-Ribose 1-methylphosphonate 5-phosphate <=> alpha-D-Ribose 1,2-cyclic phosphate 5-phosphate. alpha-D-Ribose 1-methylphosphonate 5-phosphate + S-Adenosyl-L-methionine + Reduced acceptor <=> alpha-D-Ribose 1,2-cyclic phosphate 5-phosphate + Methane + L-Methionine + 5'-Deoxyadenosine + Acceptor (R10204, EC 4.7.1.1). Catalysed by alpha-D-ribose 1-methylphosphonate 5-phosphate C-P lyase: ACE4RL_06870, ACE4RL_16100.
alpha-D-Ribose 1,2-cyclic phosphate 5-phosphate <=> D-Ribose 1,5-bisphosphate. alpha-D-Ribose 1,2-cyclic phosphate 5-phosphate + H2O <=> D-Ribose 1,5-bisphosphate (R10205, EC 3.1.4.55). Catalysed by phosphoribosyl 1,2-cyclic phosphate phosphodiesterase: ACE4RL_12195.
D-Ribose 1,5-bisphosphate <=> 5-Phospho-alpha-D-ribose 1-diphosphate. D-Ribose 1,5-bisphosphate + ATP <=> 5-Phospho-alpha-D-ribose 1-diphosphate + ADP (R06836, EC 2.7.4.23). Catalysed by ribose 1,5-bisphosphokinase: phnN (ACE4RL_00845), phnN (ACE4RL_16075).
Pyruvate <=> Acetyl-CoA. Pyruvate + CoA + NAD+ <=> Acetyl-CoA + CO2 + NADH + H+ (R00209, EC 1.2.1.104). Catalysed by pyruvate dehydrogenase E1 component subunit alpha: pdhA (ACE4RL_12090); pyruvate dehydrogenase E1 component subunit beta: ACE4RL_12100; pyruvate dehydrogenase E1 component: ACE4RL_15945; dihydrolipoyl dehydrogenase: lpdA; pyruvate dehydrogenase E2 component (dihydrolipoyllysine-residue acetyltransferase): ACE4RL_12105.
Pyruvate <=> (R)-Lactate. (R)-Lactate + Acceptor <=> Pyruvate + Reduced acceptor (R00297, EC 1.1.99.6). Catalysed by D-lactate dehydrogenase: ACE4RL_01765.
Pyruvate <=> (R)-Lactate. (R)-Lactate + NAD+ <=> Pyruvate + NADH + H+ (R00704, EC 1.1.1.28). Catalysed by D-lactate dehydrogenase (quinone): dld (ACE4RL_03235).
Pyruvate <=> L-Cysteine. L-Cysteine + H2O <=> Hydrogen sulfide + Pyruvate + Ammonia (R00782, EC 4.4.1.13). Catalysed by cysteine-S-conjugate beta-lyase: metC.
L-Cystine <=> Thiocysteine. L-Cystine + H2O <=> Pyruvate + Ammonia + Thiocysteine (R02408, EC 4.4.1.13). Catalysed by cysteine-S-conjugate beta-lyase: metC.
L-Cysteate <=> 3-Sulfopyruvate. L-Cysteate + 2-Oxoglutarate <=> 3-Sulfopyruvate + L-Glutamate (R02433, EC 2.6.1.1). Catalysed by aspartate aminotransferase: ACE4RL_06435, ACE4RL_08350; aspartate aminotransferase: ACE4RL_17000.
D-Alanine <=> D-Alanyl-D-alanine. ATP + 2 D-Alanine <=> ADP + Orthophosphate + D-Alanyl-D-alanine (R01150, EC 6.3.2.4). Catalysed by D-alanine-D-alanine ligase: ACE4RL_09140.
Pyruvate <=> Mercaptopyruvate. Mercaptopyruvate + Thioredoxin <=> Hydrogen sulfide + Pyruvate + Thioredoxin disulfide (R03105, EC 2.8.1.2). Catalysed by thiosulfate/3-mercaptopyruvate sulfurtransferase: sseA (ACE4RL_07625).
L-Cysteine <=> D-Cysteine (R00903, EC 5.1.1.10). Catalysed by amino-acid racemase: ACE4RL_02955.
3-Sulfinylpyruvate <=> 3-Sulfino-L-alanine. 3-Sulfino-L-alanine + 2-Oxoglutarate <=> 3-Sulfinylpyruvate + L-Glutamate (R02619, EC 2.6.1.1). Catalysed by aspartate aminotransferase: ACE4RL_06435, ACE4RL_08350; aspartate aminotransferase: ACE4RL_17000.
L-Cysteine + [Enzyme]-cysteine <=> [Enzyme]-S-sulfanylcysteine. [Enzyme]-cysteine + L-Cysteine <=> [Enzyme]-S-sulfanylcysteine + L-Alanine (R07460, EC 2.8.1.7). Catalysed by cysteine desulfurase: ACE4RL_12695.
Pyruvate <=> (R)-Lactate. (R)-Lactate + Quinone <=> Pyruvate + Hydroquinone (R11591, EC 1.1.5.12). Catalysed by D-lactate dehydrogenase (quinone): dld.
Mercaptopyruvate <=> L-Cysteine. L-Cysteine + 2-Oxoglutarate <=> Mercaptopyruvate + Glutamate (R00896, EC 2.6.1.1). Catalysed by aspartate aminotransferase: ACE4RL_06435, ACE4RL_08350; aspartate aminotransferase: ACE4RL_17000.
Phosphoenolpyruvate <=> Pyruvate. Nucleoside triphosphate + Pyruvate <=> NDP + Phosphoenolpyruvate (R02320, EC 2.7.1.40). Catalysed by pyruvate kinase: pyk.
Dehydro coenzyme F420-0 <=> Coenzyme F420-0. Coenzyme F420-0 + FMN <=> Dehydro coenzyme F420-0 + Reduced FMN (R12720, EC 1.3.8.17). Catalysed by dehydro coenzyme F420 reductase / coenzyme F420-0:L-glutamate ligase / coenzyme F420-1:gamma-L-glutamate ligase: cofE.
Oxaloacetate <=> L-Aspartate. L-Aspartate + H2O + Oxygen <=> Oxaloacetate + Ammonia + Hydrogen peroxide (R00357, EC 1.4.3.16). Catalysed by L-aspartate oxidase: ACE4RL_04990.
Glyoxylate <=> Glycolate. Glycolate + NAD+ <=> Glyoxylate + NADH + H+ (R00717, EC 1.1.1.26). Catalysed by glyoxylate reductase: ACE4RL_01015.
2-Oxoglutarate <=> Succinyl-CoA. 2-Oxoglutarate + CoA + NAD+ <=> Succinyl-CoA + CO2 + NADH + H+ (R08549, EC 1.2.1.105). Catalysed by 2-oxoglutarate dehydrogenase E1 component: ACE4RL_07415; dihydrolipoyl dehydrogenase: lpdA; 2-oxoglutarate dehydrogenase E2 component (dihydrolipoamide succinyltransferase): odhB.
D-Glutamate <=> D-Glutamine. D-Glutamine + H2O <=> D-Glutamate + Ammonia (R01579, EC 3.5.1.2). Catalysed by phosphoribosylformylglycinamidine synthase subunit PurQ / glutaminase: purQ.
L-Glutamine <=> D-Glutamine (R00579, EC 5.1.1.10). Catalysed by amino-acid racemase: ACE4RL_02955.
Long-chain acyl-[acyl-carrier protein] <=> 5'-Methylthioadenosine. Acyl-[acyl-carrier protein] + S-Adenosyl-L-methionine <=> Acyl-carrier protein + 5'-Methylthioadenosine + N-Acyl-L-homoserine lactone (R08940, EC 2.3.1.184). Catalysed by acyl homoserine lactone synthase: ACE4RL_18685, ACE4RL_18970.
2-Hydroxy-6-oxoocta-2,4,7-trienoate <=> 3-Vinylcatechol. 3-Vinylcatechol + Oxygen <=> 2-Hydroxy-6-oxoocta-2,4,7-trienoate (R05404, EC 1.13.11.2). Catalysed by catechol 2,3-dioxygenase: ACE4RL_00255.
2-Methylprop-2-enoyl-CoA <=> (S)-3-Hydroxyisobutyryl-CoA. 2-Methylprop-2-enoyl-CoA + H2O <=> (S)-3-Hydroxyisobutyryl-CoA (R04224, EC 4.2.1.17). Catalysed by 3-hydroxyacyl-CoA dehydrogenase / enoyl-CoA hydratase / 3-hydroxybutyryl-CoA epimerase: ACE4RL_05205.
(S)-Methylmalonate semialdehyde <=> Propanoyl-CoA. (S)-Methylmalonate semialdehyde + CoA + NAD+ <=> Propanoyl-CoA + CO2 + NADH + H+ (R00935, EC 1.2.1.27). Catalysed by malonate-semialdehyde dehydrogenase (acetylating) / methylmalonate-semialdehyde dehydrogenase: ACE4RL_00130, ACE4RL_01195.
(S)-Methylmalonate semialdehyde <=> Methylmalonate. (S)-Methylmalonate semialdehyde + NAD+ + H2O <=> Methylmalonate + NADH + H+ (R03869, EC 1.2.1.3). Catalysed by aldehyde dehydrogenase (NAD+): ACE4RL_17725.
(S)-Methylmalonate semialdehyde <=> L-3-Aminoisobutanoate. L-Alanine + (S)-Methylmalonate semialdehyde <=> Pyruvate + L-3-Aminoisobutanoate (R04187, EC 2.6.1.18). Catalysed by beta-alanine--pyruvate transaminase: ACE4RL_01200.
3-Fumarylpyruvate <=> Fumarate + Pyruvate. 3-Fumarylpyruvate + H2O <=> Fumarate + Pyruvate (R01085, EC 3.7.1.20). Catalysed by fumarylpyruvate hydrolase: ACE4RL_03380.
L-Phenylalanine <=> 2-Phenylacetamide. L-Phenylalanine + Oxygen <=> 2-Phenylacetamide + CO2 (R00698, EC 1.11.1.21). Catalysed by catalase-peroxidase: katG (ACE4RL_08980).
Mandelonitrile <=> Prunasin. Prunasin + H2O <=> Mandelonitrile + D-Glucose (R02558, EC 3.2.1.21). Catalysed by beta-glucosidase: ACE4RL_14510; beta-glucosidase: ACE4RL_16985.
Prunasin <=> Amygdalin. Prunasin + D-Glucose <=> Amygdalin + H2O (R02985, EC 3.2.1.21). Catalysed by beta-glucosidase: ACE4RL_14510; beta-glucosidase: ACE4RL_16985.
Isoquercitrin <=> Rutin. Rutin + H2O <=> Isoquercitrin + beta-L-Rhamnose (R13063, EC 3.2.1.40). Catalysed by alpha-L-rhamnosidase: ACE4RL_06635.
Quercetin <=> Isoquercitrin. Isoquercitrin + H2O <=> Quercetin + beta-D-Glucose (R13065, EC 3.2.1.21). Catalysed by beta-glucosidase: ACE4RL_14510; beta-glucosidase: ACE4RL_16985.
Ferulate <=> Feruloyl-CoA. Ferulate + CoA + ATP <=> Feruloyl-CoA + Products of ATP breakdown (R05744, EC 6.2.1.34). Catalysed by trans-feruloyl-CoA synthase: ACE4RL_00520.
4-Coumaryl alcohol <=> p-Hydroxyphenyl lignin (R04007, EC 1.11.1.21). Catalysed by catalase-peroxidase: katG.
Coniferyl alcohol <=> Guaiacyl lignin (R02596, EC 1.11.1.21). Catalysed by catalase-peroxidase: katG.
Sinapyl alcohol <=> Syringyl lignin (R03919, EC 1.11.1.21). Catalysed by catalase-peroxidase: katG.
Itaconate <=> Itaconyl-CoA. ATP + Itaconate + CoA <=> ADP + Orthophosphate + Itaconyl-CoA (R02404, EC 6.2.1.5). Catalysed by succinyl-CoA synthetase alpha subunit: sucD; succinyl-CoA synthetase beta subunit: sucC.
Glycerone phosphate <=> Methylglyoxal. Glycerone phosphate <=> Methylglyoxal + Orthophosphate (R01016, EC 4.2.3.3). Catalysed by methylglyoxal synthase: ACE4RL_03560.
2-Deoxy-5-keto-D-gluconic acid 6-phosphate <=> 2-Deoxy-5-keto-D-gluconic acid. 2-Deoxy-5-keto-D-gluconic acid + ATP <=> 2-Deoxy-5-keto-D-gluconic acid 6-phosphate + ADP (R05661, EC 2.7.1.92). Catalysed by 5-dehydro-2-deoxygluconokinase: iolC (ACE4RL_13750).
D-Ribulose 5-phosphate <=> D-Ribulose. ATP + D-Ribulose <=> ADP + D-Ribulose 5-phosphate (R01526, EC 2.7.1.47). Catalysed by D-ribulokinase: ACE4RL_07575.
GTP <=> GMP. GTP + H2O <=> GMP + Diphosphate (R00426, EC 3.6.1.9). Catalysed by nucleoside triphosphate diphosphatase: mazG.
GTP <=> Guanosine 3'-diphosphate 5'-triphosphate. ATP + GTP <=> AMP + Guanosine 3'-diphosphate 5'-triphosphate (R00429, EC 2.7.6.5). Catalysed by GTP diphosphokinase / guanosine-3',5'-bis(diphosphate) 3'-diphosphatase: ACE4RL_13930.
Guanosine 3'-diphosphate 5'-triphosphate <=> Guanosine 3',5'-bis(diphosphate). Guanosine 3'-diphosphate 5'-triphosphate + H2O <=> Guanosine 3',5'-bis(diphosphate) + Orthophosphate (R03409, EC 3.6.1.11, 3.6.1.40). Catalysed by exopolyphosphatase / guanosine-5'-triphosphate,3'-diphosphate pyrophosphatase: ACE4RL_12050, ACE4RL_14360.
Guanosine 3',5'-bis(diphosphate) <=> GDP. Guanosine 3',5'-bis(diphosphate) + H2O <=> GDP + Diphosphate (R00336, EC 3.1.7.2). Catalysed by GTP diphosphokinase / guanosine-3',5'-bis(diphosphate) 3'-diphosphatase: ACE4RL_13930.
GDP <=> GTP. GTP + Pyruvate <=> GDP + Phosphoenolpyruvate (R00430, EC 2.7.1.40). Catalysed by pyruvate kinase: pyk.
GTP <=> 3',5'-Cyclic GMP. GTP <=> 3',5'-Cyclic GMP + Diphosphate (R00434, EC 4.6.1.1). Catalysed by adenylate cyclase: ACE4RL_13720.
Guanine <=> GMP. GMP + Diphosphate <=> Guanine + 5-Phospho-alpha-D-ribose 1-diphosphate (R01229, EC 2.4.2.22, 2.4.2.8). Catalysed by hypoxanthine phosphoribosyltransferase: hpt (ACE4RL_05020); xanthine phosphoribosyltransferase: gpt (ACE4RL_10170).
Xanthine <=> Xanthosine 5'-phosphate. Xanthosine 5'-phosphate + Diphosphate <=> Xanthine + 5-Phospho-alpha-D-ribose 1-diphosphate (R02142, EC 2.4.2.22, 2.4.2.8). Catalysed by hypoxanthine phosphoribosyltransferase: hpt; xanthine phosphoribosyltransferase: gpt.
Xanthosine 5'-phosphate <=> Xanthosine. Xanthosine 5'-phosphate + H2O <=> Xanthosine + Orthophosphate (R02719, EC 3.1.3.5). Catalysed by 5'/3'-nucleotidase: surE; 5'-nucleotidase / UDP-sugar diphosphatase: ACE4RL_07675.
Xanthosine <=> Xanthine. Xanthosine + Orthophosphate <=> Xanthine + alpha-D-Ribose 1-phosphate (R02297, EC 2.4.2.1). Catalysed by purine-nucleoside phosphorylase: ACE4RL_17735; purine-nucleoside phosphorylase: deoD.
dGTP <=> dGMP. dGTP + H2O <=> dGMP + Diphosphate (R01855, EC 3.6.1.-). Catalysed by XTP/dITP diphosphohydrolase: rdgB (ACE4RL_01575).
dGTP <=> Deoxyguanosine. dGTP + H2O <=> Deoxyguanosine + Triphosphate (R01856, EC 3.1.5.1). Catalysed by dGTPase: ACE4RL_12975.
Deoxyguanosine <=> dGMP. dGMP + H2O <=> Deoxyguanosine + Orthophosphate (R01968, EC 3.1.3.5, 3.1.3.89). Catalysed by 5'/3'-nucleotidase: surE; 5'-nucleotidase: ACE4RL_04550, ACE4RL_16220; 5'-nucleotidase / UDP-sugar diphosphatase: ACE4RL_07675.
Deoxyguanosine <=> Guanine. Deoxyguanosine + Orthophosphate <=> Guanine + 2-Deoxy-D-ribose 1-phosphate (R01969, EC 2.4.2.1). Catalysed by purine-nucleoside phosphorylase: ACE4RL_17735; purine-nucleoside phosphorylase: deoD.
Dihydrofolate <=> Folate. Dihydrofolate + NAD+ <=> Folate + NADH + H+ (R02235, EC 1.5.1.3). Catalysed by dihydrofolate reductase: ACE4RL_09285.
Folate <=> Tetrahydrofolate. Tetrahydrofolate + 2 NAD+ <=> Folate + 2 NADH + 2 H+ (R00937, EC 1.5.1.3). Catalysed by dihydrofolate reductase: ACE4RL_09285.
Tetrahydrofolate <=> 10-Formyltetrahydrofolate. 10-Formyltetrahydrofolate + H2O <=> Formate + Tetrahydrofolate (R00944, EC 3.5.1.10). Catalysed by formyltetrahydrofolate deformylase: purU (ACE4RL_03400).
Folinic acid <=> 5,10-Methenyltetrahydrofolate. ATP + Folinic acid + H+ <=> ADP + Orthophosphate + 5,10-Methenyltetrahydrofolate (R02301, EC 6.3.3.2). Catalysed by 5-formyltetrahydrofolate cyclo-ligase: ACE4RL_05990.
Tetrahydrofolate <=> 10-Formyltetrahydrofolate. L-Methionyl-tRNA + 10-Formyltetrahydrofolate <=> Tetrahydrofolate + N-Formylmethionyl-tRNA (R03940, EC 2.1.2.9). Catalysed by methionyl-tRNA formyltransferase: fmt (ACE4RL_17565).
Tetrahydrofolate <=> 5,10-Methenyltetrahydrofolate. 5'-Phosphoribosylglycinamide + 5,10-Methenyltetrahydrofolate + H2O <=> 5'-Phosphoribosyl-N-formylglycinamide + Tetrahydrofolate (R04326, EC 2.1.2.2). Catalysed by phosphoribosylglycinamide formyltransferase 1: purN.
Folate <=> Tetrahydrofolate. Tetrahydrofolate + 2 NADP+ <=> Folate + 2 NADPH + 2 H+ (R00940, EC 1.5.1.3). Catalysed by dihydrofolate reductase: ACE4RL_09285.
Dihydrofolate <=> Folate. Dihydrofolate + NADP+ <=> Folate + NADPH + H+ (R02236, EC 1.5.1.3). Catalysed by dihydrofolate reductase: ACE4RL_09285.
L-Methionine <=> Methanethiol. O-Acetyl-L-homoserine + Methanethiol <=> L-Methionine + Acetate (R00651, EC 2.5.1.49). Catalysed by O-acetylhomoserine (thiol)-lyase: ACE4RL_02215.
Thiosulfate <=> Sulfite. Thiosulfate + Cyanide ion <=> Sulfite + Thiocyanate (R01931, EC 2.8.1.1). Catalysed by thiosulfate/3-mercaptopyruvate sulfurtransferase: sseA.
AMP <=> Adenine. AMP + H2O <=> Adenine + D-Ribose 5-phosphate (R00182, EC 3.2.2.4). Catalysed by AMP nucleosidase: ACE4RL_12260.
Adenosine <=> Adenine. Adenosine + Orthophosphate <=> Adenine + alpha-D-Ribose 1-phosphate (R01561, EC 2.4.2.1). Catalysed by purine-nucleoside phosphorylase: ACE4RL_17735; purine-nucleoside phosphorylase: deoD; purine-nucleoside/S-methyl-5'-thioadenosine phosphorylase / adenosine deaminase: pgeF.
AMP <=> Adenine. AMP + Diphosphate <=> Adenine + 5-Phospho-alpha-D-ribose 1-diphosphate (R00190, EC 2.4.2.7). Catalysed by adenine phosphoribosyltransferase: ACE4RL_07990.
ATP <=> AMP. ATP + H2O <=> AMP + Diphosphate (R00087, EC 3.6.1.9). Catalysed by nucleoside triphosphate diphosphatase: mazG.
ATP <=> 3',5'-Cyclic AMP. ATP <=> 3',5'-Cyclic AMP + Diphosphate (R00089, EC 4.6.1.1). Catalysed by adenylate cyclase: ACE4RL_13720.
dATP <=> dADP. dATP + Pyruvate <=> dADP + Phosphoenolpyruvate (R01138, EC 2.7.1.40). Catalysed by pyruvate kinase: pyk.
dADP <=> dAMP. ATP + dAMP <=> ADP + dADP (R01547, EC 2.7.4.3). Catalysed by adenylate kinase: ACE4RL_11220.
dAMP <=> Deoxyadenosine. dAMP + H2O <=> Deoxyadenosine + Orthophosphate (R02088, EC 3.1.3.5, 3.1.3.89). Catalysed by 5'/3'-nucleotidase: surE; 5'-nucleotidase: ACE4RL_04550, ACE4RL_16220; 5'-nucleotidase / UDP-sugar diphosphatase: ACE4RL_07675.
Deoxyadenosine <=> Adenine. Deoxyadenosine + Orthophosphate <=> Adenine + 2-Deoxy-D-ribose 1-phosphate (R02557, EC 2.4.2.1). Catalysed by purine-nucleoside phosphorylase: ACE4RL_17735; purine-nucleoside phosphorylase: deoD.
Cob(I)yrinate a,c diamide <=> Adenosyl cobyrinate a,c diamide. Cob(I)yrinate a,c diamide + ATP <=> Adenosyl cobyrinate a,c diamide + Triphosphate (R05220, EC 2.5.1.17). Catalysed by cob(I)alamin adenosyltransferase: ACE4RL_03810; cob(I)alamin adenosyltransferase: cobO.

The pathway described above: Metabolic pathways - Devosia polycyclovorans
KEGG pathway dpv01100
